# De Novo Triacylglycerol Biosynthesis TG(18:4(6Z,9Z,12Z,15Z)/20:3(5Z,8Z,11Z)/22:6(4Z,7Z,10Z,13Z,16Z,19Z)) (SMP0076088, PW077104)

Organism: Bos taurus
Category: Metabolic

## Description
A triglyceride (TG, triacylglycerol, TAG, or triacylglyceride) is an ester derived from glycerol and three fatty acids. Triglycerides are the main constituents of body fat in humans and other animals, as well as vegetable fat. They are also present in the blood to enable the bidirectional transference of adipose fat and blood glucose from the liver, and are a major component of human skin oils (Wikipedia). De novo biosynthesis of triglycerides is also known as the phosphatidic acid pathway, and it is mainly associated with the liver and adipose tissue. All membrane-localized enzymes are coloured dark green in the image. First, dihydroxyacetone phosphate (or glycerone phosphate) from glycolysis is used by the cytosolic enzyme glycerol-3-phosphate dehydrogenase [NAD(+)] to synthesize sn-glycerol 3-phosphate. Second, the mitochondrial outer membrane enzyme glycerol-3-phosphate acyltransferase esterifies an acyl-group to the sn-1 position of sn-glycerol 3-phosphate to form 1-acyl-sn-glycerol 3-phosphate (lysophosphatidic acid or LPA). The next three steps are localized to the endoplasmic reticulum membrane. The enzyme 1-acyl-sn-glycerol-3-phosphate acyltransferase converts LPA into phosphatidic acid (1,2-diacyl-sn-glycerol 3-phosphate) by esterifying an acyl-group to the sn-2 position of the glycerol backbone. Next, magnesium-dependent phosphatidate phosphatase catalyzes the conversion of phosphatidic acid into diacylglycerol. Last, the enzyme diacylglycerol O-acyltransferase synthesizes triacylglycerol from diacylglycerol and a fatty acyl-CoA.

## Reactions
1. NADH + Dihydroxyacetone phosphate + Hydrogen Ion => NAD + Glycerol 3-phosphate; catalyst: Glycerol-3-phosphate dehydrogenase [NAD(+)], cytoplasmic (GPD1)
2. Glycerol 3-phosphate + Stearidonoyl-CoA => Coenzyme A + LPA(18:4(6Z,9Z,12Z,15Z)/0:0); catalyst: Dihydroxyacetone phosphate acyltransferase (GNPAT)
3. Transport: LPA(18:4(6Z,9Z,12Z,15Z)/0:0) [Mitochondrial Outer Membrane] => LPA(18:4(6Z,9Z,12Z,15Z)/0:0) [Endoplasmic Reticulum Membrane]
4. LPA(18:4(6Z,9Z,12Z,15Z)/0:0) + Meadoyl-CoA => Coenzyme A + PA(18:4(6Z,9Z,12Z,15Z)/20:3(5Z,8Z,11Z)); catalyst: 1-acyl-sn-glycerol-3-phosphate acyltransferase alpha (AGPAT1)
5. Water + PA(18:4(6Z,9Z,12Z,15Z)/20:3(5Z,8Z,11Z)) => DG(18:4(6Z,9Z,12Z,15Z)/20:3(5Z,8Z,11Z)/0:0) + Phosphate; catalyst: Lipin 1 (LPIN1)
6. Docosahexaenoyl-CoA + DG(18:4(6Z,9Z,12Z,15Z)/20:3(5Z,8Z,11Z)/0:0) => Coenzyme A + TG(18:4(6Z,9Z,12Z,15Z)/20:3(5Z,8Z,11Z)/22:6(4Z,7Z,10Z,13Z,16Z,19Z)); catalyst: Diacylglycerol O-acyltransferase 1 (DGAT1)

## Linked pathways
Glycolysis via Dihydroxyacetone phosphate

## Proteins
Glycerol-3-phosphate dehydrogenase [NAD(+)], cytoplasmic (GPD1, Q5EA88); Dihydroxyacetone phosphate acyltransferase (GNPAT, A4IF87); Lipin 1 (LPIN1, E1BPE8); Diacylglycerol O-acyltransferase 1 (DGAT1, Q8MK44); 1-acyl-sn-glycerol-3-phosphate acyltransferase alpha (AGPAT1, Q95JH2)

## Metabolites
Coenzyme A; DG(18:4(6Z,9Z,12Z,15Z)/20:3(5Z,8Z,11Z)/0:0); Dihydroxyacetone phosphate; Docosahexaenoyl-CoA; Glycerol 3-phosphate; Hydrogen Ion; LPA(18:4(6Z,9Z,12Z,15Z)/0:0); Meadoyl-CoA; NAD; NADH; PA(18:4(6Z,9Z,12Z,15Z)/20:3(5Z,8Z,11Z)); Phosphate; Stearidonoyl-CoA; TG(18:4(6Z,9Z,12Z,15Z)/20:3(5Z,8Z,11Z)/22:6(4Z,7Z,10Z,13Z,16Z,19Z)); Water